One subsystem of AGORA 1.03 Enterococcus faecalis V583, a genome-scale metabolic model of Enterococcus faecalis V583: 16 reactions and 9 genes.

1. (S)-2-methylbutanoyl-CoA:enzyme N6-(dihydrolipoyl)lysine S-(2-methylbutanoyl)transferase
   2-methylbutanoyl-CoA(4-) + dihydrolipoamide ⇌ S-(2-Methylbutanoyl)-dihydrolipoamide + Coenzyme A  (cytosol)
   Genes: 6666666.59017.peg.1594

2. 3-methylbutanoyl-CoA:enzyme N6-(dihydrolipoyl)lysine
   dihydrolipoamide + Isovaleryl-CoA ⇌ S-(2-Methylbutanoyl)-dihydrolipoamide + Coenzyme A  (cytosol)
   Genes: 6666666.59017.peg.1594

3. LPAMMBT2
   2-Methyl-1-hydroxybutyl-TPP + lipoamide ⇌ S-(2-Methylbutanoyl)-dihydrolipoamide + Thiamine diphosphate  (cytosol)
   Genes: 6666666.59017.peg.1596 and 6666666.59017.peg.1595

4. Branched-chain alpha-keto acid dehydrogenase, E1 component, beta subunit (EC 1.2.4.4)
   3-methyl-2-oxobutanoate + proton + Thiamine diphosphate → 2-Methyl-1-hydroxypropyl-TPP + carbon dioxide  (cytosol)
   Genes: 6666666.59017.peg.1596 and 6666666.59017.peg.1595

5. LPAMMPT
   2-Methyl-1-hydroxypropyl-TPP + lipoamide ⇌ S-(2-Methylpropanoyl)-dihydrolipoamide + Thiamine diphosphate  (cytosol)
   Genes: 6666666.59017.peg.1596 and 6666666.59017.peg.1595

6. 2-methylpropanoyl-coa[c]:enzyme N6-(dihydrolipoyl)lysine
   dihydrolipoamide + isobutyryl-CoA(4-) ⇌ S-(2-Methylpropanoyl)-dihydrolipoamide + Coenzyme A  (cytosol)
   Genes: 6666666.59017.peg.1594

7. 3 methyl 2 oxopentanoate decarboxylase
   3-methyl-2-oxopentanoate + proton + Thiamine diphosphate → 2-Methyl-1-hydroxybutyl-TPP + carbon dioxide  (cytosol)
   Genes: 6666666.59017.peg.1596 and 6666666.59017.peg.1595

8. 4-methyl-2-oxopentanoate decarboxylase
   4-methyl-2-oxopentanoate + proton + Thiamine diphosphate → 3-Methyl-1-hydroxybutyl-TPP + carbon dioxide  (cytosol)
   Genes: 6666666.59017.peg.1596 and 6666666.59017.peg.1595

9. LPAMMBT
   3-Methyl-1-hydroxybutyl-TPP + lipoamide ⇌ S-(3-Methylbutanoyl)-dihydrolipoamide + Thiamine diphosphate  (cytosol)
   Genes: 6666666.59017.peg.1596 and 6666666.59017.peg.1595

10. pyruvatethiamin diphosphate acetaldehydetransferase
   proton + pyruvate + Thiamine diphosphate → carbon dioxide + Hydroxy ethyl Thiamin diphosphate  (cytosol)
   Genes: 6666666.59017.peg.1166 or (6666666.59017.peg.1302 and 6666666.59017.peg.1301)

11. 2-Acetolactate pyruvate-lyase (carboxylating), EC 2.2.1.6
   (S)-2-Acetolactate + Thiamine diphosphate ⇌ Hydroxy ethyl Thiamin diphosphate + pyruvate  (cytosol)
   Genes: 6666666.59017.peg.1166

12. Lipoamide synthase
   S-Acetyldihydrolipoamide + Thiamine diphosphate → Hydroxy ethyl Thiamin diphosphate + lipoamide  (cytosol)
   Genes: 6666666.59017.peg.1302 and 6666666.59017.peg.1301

13. Isoleucine Transaminase, EC 2.6.1.42
   2-Oxoglutarate + L-isoleucine ⇌ 3-methyl-2-oxopentanoate + L-glutamate(1-)  (cytosol)
   Genes: 6666666.59017.peg.1725

14. Leucine Transaminase, EC 2.6.1.42, 2.6.1.6, 2.6.1.67
   2-Oxoglutarate + L-leucine ⇌ 4-methyl-2-oxopentanoate + L-glutamate(1-)  (cytosol)
   Genes: 226185.9.peg.1686

15. Valine Transaminase, EC 2.6.1.42, 2.6.1.6
   2-Oxoglutarate + L-valine ⇌ 3-methyl-2-oxobutanoate + L-glutamate(1-)  (cytosol)
   Genes: 6666666.59017.peg.1725

16. 2-Methylacetyl-CoA thiolase, EC 2.3.1.16, 2.3.1.9
   2-methylacetoacetyl-CoA(4-) + Coenzyme A → Acetyl-CoA + Propanoyl-CoA  (cytosol)
   Genes: 6666666.59017.peg.1312

Genes: 6666666.59017.peg.1594, 6666666.59017.peg.1596, 6666666.59017.peg.1595, 6666666.59017.peg.1166, 6666666.59017.peg.1302, 6666666.59017.peg.1301, 6666666.59017.peg.1725, 226185.9.peg.1686, 6666666.59017.peg.1312

Subsystem: Valine, leucine, and isoleucine metabolism